Organism: Saccharomyces cerevisiae
Category: Metabolic

Description:
The biosynthesis of cardiolipin (CL) begins in the endoplasmic reticulum. Glycerone phosphate interacts with an NADPH resulting in the release of NADP and glycerol 3-phosphate. Glycerol 3-phosphate reacts with glycerol-3-phosphate O-acyltransferase resulting in the release of 1-acyl-sn-glycerol 3-phosphate (lysophosphatidic acid or LysoPA). The resulting compound reacts with an acyl-CoA via lysophosphatidate acyltransferase, resulting in the release of a phosphatidic acid (PA or 1,2-diacyl-sn-glycerol 3-phosphate). Phosphatidic acid is transported to the mitochondrial outer membrane. Once in, it gets transported into the mitochondrial inner membrane. The phosphatidic acid reacts with cytidine triphosphate through a phosphatidate cytidyltransferase resulting in the release of a CDP-diacylglycerol (CDP-DG). The resulting compound reacts with a glycerol 3-phosphate through a CDP-diacylglycerol-glycerol-3-phosphate 3-phosphatidyltransferase resulting in the release of cytidine monophosphate and phosphatidylglycerophosphate (PGP). PGP reacts with phosphatidylglycerophosphatase GEP4 resulting in the release of phosphatidylglycerol (PG). PG reacts with a CDP-DG through a cardiolipin synthase resulting in the release of CL and cytidine monophosphate. Cardiolipin remodelling begins with the removal of an acyl chain to form 1-monolysocardiolipin (1-MLCL) via the lipase Cld1p. This is followed by the enzyme Taz1p transferring an acyl chain from a phospholipid (e.g. phosphatidylcholine) to reform cardiolipin.

Steps:
1. Hydrogen Ion + Glycerone phosphate + NADPH => NADP + Glycerol 3-phosphate
2. (2E)-Hexadecenoyl-CoA + Glycerol 3-phosphate => Coenzyme A + 1-palmitoylglycerol 3-phosphate; catalyst: Glycerol-3-phosphate O-acyltransferase (GPT2, SCT1)
3. Palmityl-CoA + 1-palmitoylglycerol 3-phosphate => Coenzyme A + PA(10:0/10:0); catalyst: oleoyl-CoA: lysophosphatidate acyltransferase (LOA1, ALE1, TGL4, SLC1, TGL5)
4. Transport: PA(10:0/10:0) [Mitochondrial Outer Membrane] => PA(10:0/10:0) [Inner Membrane]; transporter: Ups1/Mdm35p heterodimer (UPS1, MDM35)
5. Transport: PA(10:0/10:0) [Endoplasmic Reticulum] => PA(10:0/10:0) [Mitochondrial Outer Membrane]; transporter: ERMES COMPLEX (MMM1, MDM12, MDM10, MDM34)
6. Cytidine triphosphate + Hydrogen Ion + PA(10:0/10:0) => CDP-DG(10:0/10:0) + Pyrophosphate; catalyst: Phosphatidate cytidylyltransferase (CDS1, TAM41); EC 2.7.7.41
7. CDP-DG(10:0/10:0) + Glycerol 3-phosphate => Cytidine monophosphate + PGP(10:0/10:0) + Hydrogen Ion; catalyst: CDP-diacylglycerol--glycerol-3-phosphate 3-phosphatidyltransferase (PGS1); EC 2.7.8.5
8. PGP(10:0/10:0) + Water => PG(10:0/10:0) + Phosphate; catalyst: Phosphatidylglycerophosphatase GEP4, mitochondrial (GEP4); EC 3.1.3.27
9. PG(10:0/10:0) + CDP-DG(18:1(11Z)/30:0) => Cytidine monophosphate + CL(10:0/10:0/18:1(11Z)/30:0) + Hydrogen Ion; catalyst: Cardiolipin synthase (CMP-forming) (CRD1); EC 2.7.8.41
10. CL(10:0/10:0/18:1(11Z)/30:0) => CL(10:0/10:0/18:1(11Z)/30:0) (the change is not specified)
11. CL(10:0/10:0/18:1(11Z)/30:0) => 1-MLCL(0:0/16:0/16:0/16:0); catalyst: lipase Cldp1 (CENPK1137D_3078)
12. 1-MLCL(0:0/16:0/16:0/16:0) => 2-MLCL(16:0/16:0/16:0/0:0)
13. 2-MLCL(16:0/16:0/16:0/0:0) => 2-MLCL(16:0/16:0/16:0/0:0) (the change is not specified)
14. 2-MLCL(16:0/16:0/16:0/0:0) => CL(10:0/10:0/18:1(11Z)/30:0); catalyst: transacylase Taz1p (CENPK1137D_1833)

Proteins:
Glycerol-3-phosphate O-acyltransferase 2 (GPT2, P36148); Glycerol-3-phosphate O-acyltransferase 1 (SCT1, P32784); acyl-CoA:lyso-phospholipid acyltransferase (ALE1, Q08548); Probable 1-acyl-sn-glycerol-3-phosphate acyltransferase (SLC1, P33333); Lipase 4 (TGL4, P36165); Lysophosphatidic acid:oleoyl-CoA acyltransferase 1 (LOA1, Q06508); Lipase 5 (TGL5, Q12043); CDP-diacylglycerol--glycerol-3-phosphate 3-phosphatidyltransferase (PGS1, P25578); Phosphatidate cytidylyltransferase, mitochondrial (TAM41, P53230); Phosphatidylglycerophosphatase GEP4, mitochondrial (GEP4, P38812); Protein UPS1, mitochondrial (UPS1, Q05776); Mitochondrial distribution and morphology protein 34 (MDM34, P53083); Phosphatidate cytidylyltransferase (CDS1, P38221); Mitochondrial distribution and morphology protein 35 (MDM35, O60200); Maintenance of mitochondrial morphology protein 1 (MMM1, P41800); Mitochondrial distribution and morphology protein 10 (MDM10, P18409); Mitochondrial distribution and morphology protein 12 (MDM12, Q92328); Cardiolipin synthase (CMP-forming) (CRD1, Q07560); lipase Cldp1 (CENPK1137D_3078, N1P9W4); transacylase Taz1p (CENPK1137D_1833, N1NWI7)

Metabolites:
(2E)-Hexadecenoyl-CoA; 1-MLCL(0:0/16:0/16:0/16:0); 1-palmitoylglycerol 3-phosphate; 2-MLCL(16:0/16:0/16:0/0:0); CDP-DG(10:0/10:0); CDP-DG(18:1(11Z)/30:0); CL(10:0/10:0/18:1(11Z)/30:0); Coenzyme A; Cytidine monophosphate; Cytidine triphosphate; Glycerol 3-phosphate; Glycerone phosphate; Hydrogen Ion; NADP; NADPH; PA(10:0/10:0); PG(10:0/10:0); PGP(10:0/10:0); Palmityl-CoA; Phosphate; Pyrophosphate; Water

Pathway: Cardiolipin Biosynthesis CL(10:0/10:0/18:1(11Z)/30:0) (SMP0002809, PW003607)